One subsystem of NT5008 (franciscozorrilla/melanie_screen_GEMs), a genome-scale metabolic model of an organism or community that the file does not name: 20 reactions and 19 genes.
The model file names no subsystems; reactions are grouped by the subsystem or pathway that their identifiers have in BiGG, VMH, KEGG or MetaCyc, so a group may be only a fragment of its pathway.

1. 3-deoxy-D-arabino-heptulosonate 7-phosphate synthetase, EC 2.5.1.54
   D-Erythrose 4-phosphate + H2O + Phosphoenolpyruvate → 2-Dehydro-3-deoxy-D-arabino-heptonate 7-phosphate + Phosphate  (cytosol)
   Genes: NZ_AAXG02000028_1_42

2. 3-dehydroquinate synthase, EC 4.2.3.4
   2-Dehydro-3-deoxy-D-arabino-heptonate 7-phosphate → 3-Dehydroquinate + Phosphate  (cytosol)
   Genes: NZ_AAXG02000028_1_43

3. 3-dehydroquinate dehydratase, irreversible, EC 4.2.1.10
   3-Dehydroquinate → 3-Dehydroshikimate + H2O  (cytosol)
   Genes: NZ_AAXG02000028_1_48

4. Shikimate dehydrogenase, EC 1.1.1.282
   3-Dehydroshikimate + H+ + Nicotinamide adenine dinucleotide phosphate - reduced ⇌ Nicotinamide adenine dinucleotide phosphate + Shikimate  (cytosol)
   Genes: NZ_AAXG02000028_1_49

5. Shikimate kinase, EC 2.7.1.71
   ATP + Shikimate → ADP + H+ + Shikimate 5-phosphate  (cytosol)
   Genes: NZ_AAXG02000004_1_93 or NZ_AAXG02000028_1_47

6. 3-phosphoshikimate 1-carboxyvinyltransferase, EC 2.5.1.19
   Phosphoenolpyruvate + Shikimate 5-phosphate ⇌ 5-O-(1-Carboxyvinyl)-3-phosphoshikimate + Phosphate  (cytosol)
   Genes: NZ_AAXG02000028_1_44

7. Chorismate synthase, EC 4.2.3.5
   5-O-(1-Carboxyvinyl)-3-phosphoshikimate → Chorismate + Phosphate  (cytosol)
   Genes: NZ_AAXG02000028_1_45

8. Chorismate mutase, EC 5.4.99.5
   Chorismate → Prephenate  (cytosol)
   Genes: NZ_AAXG02000028_1_42 or NZ_AAXG02000028_1_46 or NZ_AAXG02000045_1_55

9. Prephenate dehydrogenase, EC 1.3.1.12
   Nicotinamide adenine dinucleotide + Prephenate → 3-(4-Hydroxyphenyl)pyruvate + CO2 + Nicotinamide adenine dinucleotide - reduced  (cytosol)
   Genes: NZ_AAXG02000019_1_28

10. Indolepyruvate ferredoxin oxidoreductase (hydroxyphenylpyvurate)
   3-(4-Hydroxyphenyl)pyruvate + Coenzyme A + Ferredoxin (oxidized form 4:2) ⇌ CO2 + H+ + 4 Hydroxyphenylacetyl CoA C29H42N7O18P3S + Ferredoxin (reduced form 4:2)  (cytosol)
   Genes: NZ_AAXG02000055_1_28 and NZ_AAXG02000055_1_29

11. Indolepyruvate ferredoxin oxidoreductase (phenylpyvurate)
   Coenzyme A + Phenylpyruvate + Ferredoxin (oxidized form 4:2) ⇌ CO2 + H+ + Phenylacetyl-CoA + Ferredoxin (reduced form 4:2)  (cytosol)
   Genes: NZ_AAXG02000055_1_28 and NZ_AAXG02000055_1_29

12. Indolepyruvate ferredoxin oxidoreductase
   Coenzyme A + Indolepyruvate + Ferredoxin (oxidized form 4:2) ⇌ CO2 + H+ + Ferredoxin (reduced form 4:2) + S-2-(indol-3-yl)acetyl-CoA  (cytosol)
   Genes: NZ_AAXG02000055_1_28 and NZ_AAXG02000055_1_29

13. Tyrosine transaminase, EC 2.6.1.1, 2.6.1.5, 2.6.1.57
   2-Oxoglutarate + L-Tyrosine ⇌ 3-(4-Hydroxyphenyl)pyruvate + L-Glutamate  (cytosol)
   Genes: NZ_AAXG02000012_1_109 or NZ_AAXG02000032_1_225 or NZ_AAXG02000032_1_278 or NZ_AAXG02000055_1_25

14. Phenylalanine transaminase, EC 2.6.1.9
   2-Oxoglutarate + L-Phenylalanine ⇌ L-Glutamate + Phenylpyruvate  (cytosol)
   Genes: NZ_AAXG02000005_1_85 or NZ_AAXG02000012_1_109 or NZ_AAXG02000032_1_225 or NZ_AAXG02000032_1_278 or NZ_AAXG02000055_1_25

15. Prephenate dehydratase, EC 4.2.1.91
   H+ + Prephenate → CO2 + H2O + Phenylpyruvate  (cytosol)
   Genes: NZ_AAXG02000028_1_46

16. Tryptophan synthase (indole), EC 4.2.1.20
   Indole + L-Serine → H2O + L-Tryptophan  (cytosol)
   Genes: NZ_AAXG02000032_1_224

17. Anthranilate phosphoribosyltransferase, EC 2.4.2.18
   Anthranilate + 5-Phospho-alpha-D-ribose 1-diphosphate → Diphosphate + N-(5-Phospho-D-ribosyl)anthranilate  (cytosol)

18. Phosphoribosylanthranilate isomerase (irreversible), EC 5.3.1.24
   N-(5-Phospho-D-ribosyl)anthranilate → 1-(2-Carboxyphenylamino)-1-deoxy-D-ribulose 5-phosphate  (cytosol)

19. Indole-3-glycerol-phosphate synthase, EC 4.1.1.48
   1-(2-Carboxyphenylamino)-1-deoxy-D-ribulose 5-phosphate + H+ → C'-(3-Indolyl)-glycerol 3-phosphate + CO2 + H2O  (cytosol)

20. Tryptophan synthase (indoleglycerol phosphate), EC 4.2.1.20
   C'-(3-Indolyl)-glycerol 3-phosphate + L-Serine → Glyceraldehyde 3-phosphate + H2O + L-Tryptophan  (cytosol)

Subsystem: Tyrosine, Tryptophan, and Phenylalanine Metabolism